AGORA2 Bacillus cereus VD131: Glycerophospholipid metabolism (part 1 of 2)
Organism: Bacillus cereus VD131
204 reactions and 91 genes.

- 3-Hydroxypropanal + H+ + NADH <-> Propane-1,3-diol + NAD+ in the cytosol. 1,3-propanediol dehydrogenase, reversible (EC 1.1.1.202), encoded by WP_016108305.1 or WP_016108305.1.
- 14-methyl-hexa-decanoyl-ACP + CoA <-> acyl carrier protein + fa12coa,Anteiso-C17:0 CoA Anteisoheptadecanoyl-CoA in the cytosol. 14-methyl-hexa-decanoyl-ACP[acyl-carrier-protein] transferase (EC 2.3.1.180), encoded by IIS_RS24955 or WP_000515915.1.
- 2-methylbutanoyl-CoA(4-) + acyl carrier protein <-> 2-methylbutanoyl-ACP,2-methylbutyryl-ACP + CoA in the cytosol. 2-methylbutanoyl-CoA[acyl-carrier-protein] transferase (EC 2.3.1.180), encoded by IIS_RS24955 or WP_000515915.1.
- 12-methyl-tetra-decanoyl-ACP + CoA <-> acyl carrier protein + fa4coa,Anteiso-C15:0 CoA Anteisopentadecanoyl-CoA in the cytosol. 12-methyl-tetra-decanoyl-ACP[acyl-carrier-protein] transferase (EC 2.3.1.180), encoded by WP_000515915.1 or IIS_RS24955.
- acyl carrier protein + isobutyryl-CoA(4-) <-> 2-methylpropionyl-ACP,isobutyryl-ACP + CoA in the cytosol. 2-methylpropionyl-CoA[acyl-carrier-protein] transferase (EC 2.3.1.180), encoded by IIS_RS24955 or WP_000515915.1.
- 14-methyl-pentadecanoyl-ACP + CoA <-> acyl carrier protein + fa6coa,Iso-C16:0 CoA Isohexadecanoyl-CoA in the cytosol. 14-methyl-pentadecanoyl-ACP[acyl-carrier-protein] transferase (EC 2.3.1.180), encoded by IIS_RS24955 or WP_000515915.1.
- 15-methyl-hexa-decanoyl-ACP + CoA <-> acyl carrier protein + fa11coa, Iso-C17:0 CoA Isoheptadecanoyl-CoA in the cytosol. 15-methyl-hexa-decanoyl-ACP[acyl-carrier-protein] transferase (EC 2.3.1.180), encoded by WP_000515915.1 or IIS_RS24955.
- 13-methyl-tetra-decanoyl-ACP + CoA <-> acyl carrier protein + fa3coa,Iso-C15:0 CoA Isopentadecanoyl-CoA in the cytosol. 13-methyl-tetra-decanoyl-ACP[acyl-carrier-protein] transferase (EC 2.3.1.180), encoded by WP_000515915.1 or IIS_RS24955.
- 12-methyl-tridecanoyl-ACP + CoA <-> acyl carrier protein + fa1coa,Iso-C14:0 CoA Isotetradecanoyl-CoA in the cytosol. 12-methyl-tridecanoyl-ACP[acyl-carrier-protein] transferase (EC 2.3.1.180), encoded by IIS_RS24955 or WP_000515915.1.
- acyl carrier protein + Isovaleryl-CoA <-> 3-methylbutanoyl-ACP,isovaleryl-ACP + CoA in the cytosol. 3-methylbutanoyl-CoA[acyl-carrier-protein] transferase (EC 2.3.1.180), encoded by WP_000515915.1 or IIS_RS24955.
- CoA + Palmitoyl-ACP (n-C16:0ACP) <-> acyl carrier protein + Palmitoyl-CoA (n-C16:0CoA) in the cytosol. hexadecanoyl-ACP[acyl-carrier-protein] transferase (EC 2.3.1.180), encoded by IIS_RS24955 or WP_000515915.1.
- CoA + Octadecanoyl-ACP (n-C18:0ACP) <-> acyl carrier protein + Stearoyl-CoA (n-C18:0CoA) in the cytosol. stearyl-ACP[acyl-carrier-protein] transferase (EC 2.3.1.180), encoded by WP_000515915.1 or IIS_RS24955.
- CoA + Myristoyl-ACP (n-C14:0ACP) <-> acyl carrier protein + Tetradecanoyl-CoA (n-C14:0CoA) in the cytosol. tetradecanoyl-ACP[acyl-carrier-protein] transferase (EC 2.3.1.180), encoded by WP_000515915.1 or IIS_RS24955.
- 1-tetradecanoyl-sn-glycerol 3-phosphate + Tetradecanoyl-CoA (n-C14:0CoA) -> CoA + 1,2-ditetradecanoyl-sn-glycerol 3-phosphate in the cytosol. myristoyl-1-acylglycerol-3-phosphate O-acyltransferase (EC 2.3.1.51), encoded by WP_000277795.1 or WP_000616571.1 or IIS_RS05955 or IIS_RS16790.
- CTP + H+ + 1,2-ditetradecanoyl-sn-glycerol 3-phosphate -> CDP-1,2-ditetradecanoylglycerol + Diphosphate in the cytosol. CDP-diacylglycerol synthetase (n-C14:0) (EC 2.7.7.41), encoded by IIS_RS24805 or WP_000813595.1.
- CDP-1,2-ditetradecanoylglycerol + Glycerol 3-phosphate -> CMP + H+ + Phosphatidylglycerophosphate (ditetradecanoyl, n-C14:0) in the cytosol. Phosphatidylglycerol synthase (n-C14:0) (EC 2.7.8.5), encoded by WP_001052980.1 or IIS_RS24330.
- H2O + Phosphatidylglycerophosphate (ditetradecanoyl, n-C14:0) -> Phosphatidylglycerol (ditetradecanoyl, n-C14:0) + phosphate in the cytosol. phosphatidylglycerol phosphate phosphatase (n-C14:0) (EC 3.1.3.27), encoded by WP_000665097.1 or (IIS_RS17120 or IIS_RS29690 or WP_016109239.1 or IIS_RS12365).
- 2 Phosphatidylglycerol (ditetradecanoyl, n-C14:0) <-> cardiolipin (tetratetradecanoyl, n-C14:0) + Glycerol in the cytosol. myristoyl-cardiolipin synthase (EC 2.7.8.-), encoded by WP_000591925.1 or IIS_RS14595 or IIS_RS15865 or IIS_RS04410 or IIS_RS01030 or IIS_RS07940 or IIS_RS11885.
- 2 Phosphatidylglycerol (dihexadecanoyl, n-C16:0) <-> cardiolipin (tetrahexadecanoyl, n-C16:0) + Glycerol in the cytosol. palmitoyl-cardiolipin synthase (EC 2.7.8.-), encoded by WP_000591925.1 or IIS_RS04410 or IIS_RS15865 or IIS_RS14595 or IIS_RS11885 or IIS_RS01030 or IIS_RS07940.
- 2 Phosphatidylglycerol (dioctadecanoyl, n-C18:0) <-> cardiolipin (tetraoctadecanoyl, n-C18:0) + Glycerol in the cytosol. stearoyl-cardiolipin synthase (EC 2.7.8.-), encoded by IIS_RS07940 or IIS_RS01030 or IIS_RS11885 or IIS_RS14595 or IIS_RS15865 or IIS_RS04410 or WP_000591925.1.
- 2 Phosphatidylglycerol (12-methyl-tetradecanoyl, anteiso-C15) <-> cardiolipin (12-methyl-tetradecanoyl, anteiso-C15) + Glycerol in the cytosol. anteisopentadecanoyl-cardiolipin synthase (EC 2.7.8.-), encoded by IIS_RS01030 or IIS_RS07940 or IIS_RS11885 or WP_000591925.1 or IIS_RS15865 or IIS_RS14595 or IIS_RS04410.
- 2 Phosphatidylglycerol (14-methyl-hexadecanoyl, anteiso-C17) <-> cardiolipin (14-methyl-hexadecanoyl, anteiso-C17) + Glycerol in the cytosol. anteisoheptadecanoyl-cardiolipin synthase (EC 2.7.8.-), encoded by WP_000591925.1 or IIS_RS15865 or IIS_RS14595 or IIS_RS04410 or IIS_RS11885 or IIS_RS07940 or IIS_RS01030.
- 2 Phosphatidylglycerol (12-methyltridecanoyl, iso-C14) <-> cardiolipin (12-methyl-tridecanoyl, iso-C14) + Glycerol in the cytosol. isotetradecanoyl-cardiolipin synthase (EC 2.7.8.-), encoded by IIS_RS11885 or IIS_RS07940 or IIS_RS01030 or IIS_RS15865 or IIS_RS04410 or IIS_RS14595 or WP_000591925.1.
- 2 Phosphatidylglycerol (13-methyltetradecanoyl, iso-C15) <-> cardiolipin (13-methyl-tetradecanoyl, iso-C15) + Glycerol in the cytosol. isopentadecanoyl-cardiolipin synthase (EC 2.7.8.-), encoded by WP_000591925.1 or IIS_RS15865 or IIS_RS04410 or IIS_RS14595 or IIS_RS11885 or IIS_RS07940 or IIS_RS01030.
- 2 Phosphatidylglycerol (14-methylpentadecanoyl, iso-C16) <-> cardiolipin (14-methyl-pentadecanoyl, iso-C16) + Glycerol in the cytosol. isohexadecanoyl-cardiolipin synthase (EC 2.7.8.-), encoded by IIS_RS07940 or IIS_RS01030 or IIS_RS11885 or WP_000591925.1 or IIS_RS04410 or IIS_RS15865 or IIS_RS14595.
- 2 Phosphatidylglycerol (15-methyl-hexadecanoyl, iso-C17) <-> cardiolipin (15-methyl-hexadecanoyl, iso-C17) + Glycerol in the cytosol. isoheptadecanoyl-cardiolipin synthase (EC 2.7.8.-), encoded by IIS_RS07940 or IIS_RS01030 or IIS_RS11885 or WP_000591925.1 or IIS_RS15865 or IIS_RS04410 or IIS_RS14595.
- ATP + Glycerol -> ADP + Glycerol 3-phosphate + H+ in the cytosol. Glycerol Kinase (EC 2.7.1.30), encoded by WP_000759981.1 or IIS_RS11195.
- Dodecanoyl-ACP (n-C12:0ACP) + Glycerol 3-phosphate -> 1-acyl-sn-glycerol 3-phosphate(2-) + acyl carrier protein in the cytosol. glycerol-3-phosphate acyltransferase (C12:0) (EC 2.3.1.15), encoded by (WP_000258971.1 or WP_000610843.1) or (IIS_RS23280 and IIS_RS24960).
- 1-acyl-sn-glycerol 3-phosphate(2-) + Dodecanoyl-ACP (n-C12:0ACP) -> acyl carrier protein + 1,2-didodecanoyl-sn-glycerol 3-phosphate in the cytosol. 1-tetradecanoyl-sn-glycerol 3-phosphate O-acyltransferase (n-C12:0) (EC 2.3.1.51), encoded by IIS_RS16790 or IIS_RS05955 or WP_000616571.1 or WP_000277795.1.
- CTP + H+ + 1,2-didodecanoyl-sn-glycerol 3-phosphate -> CDP-1,2-didodecanoylglycerol + Diphosphate in the cytosol. CDP-diacylglycerol synthetase (n-C12:0) (EC 2.7.7.41), encoded by IIS_RS24805 or WP_000813595.1.
- CDP-1,2-didodecanoylglycerol + Glycerol 3-phosphate -> CMP + H+ + Phosphatidylglycerophosphate (didodecanoyl, n-C12:0) in the cytosol. Phosphatidylglycerol synthase (n-C12:0) (EC 2.7.8.5), encoded by IIS_RS24330 or WP_001052980.1.
- H2O + Phosphatidylglycerophosphate (didodecanoyl, n-C12:0) -> Phosphatidylglycerol (didodecanoyl, n-C12:0) + phosphate in the cytosol. phosphatidylglycerol phosphate phosphatase (n-C14:0) (EC 3.1.3.27), encoded by WP_000665097.1 or (IIS_RS29690 or IIS_RS17120 or IIS_RS12365 or WP_016109239.1).
- CDP-1,2-didodecanoylglycerol + L-serine -> CMP + H+ + phosphatidylserine (didodecanoyl, n-C12:0) in the cytosol. Phosphatidylserine syntase (n-C12:0) (EC 2.7.8.8), encoded by IIS_RS10890 or IIS_RS13035 or WP_002038081.1 or WP_000285424.1.
- H+ + phosphatidylserine (didodecanoyl, n-C12:0) -> CO2 + phosphatidylethanolamine (didodecanoyl, n-C12:0) in the cytosol. Phosphatidylserine decarboxylase (n-C12:0) (EC 4.1.1.65), encoded by WP_001254986.1 or IIS_RS27525.
- 1-acyl-sn-glycerol 3-phosphate(2-) + H2O -> laurate + Glycerol 3-phosphate + H+ in the cytosol. Lysophospholipase L1 (2-acylglycerophosphotidate, n-C12:0) (EC 3.1.1.5), encoded by (IIS_RS14865 or IIS_RS29680) or (WP_016109238.1 or WP_016108162.1).
- Glycerol 3-phosphate + Myristoyl-ACP (n-C14:0ACP) -> 1-tetradecanoyl-sn-glycerol 3-phosphate + acyl carrier protein in the cytosol. glycerol-3-phosphate acyltransferase (C14:0) (EC 2.3.1.15), encoded by (WP_000610843.1 or WP_000258971.1) or (IIS_RS23280 and IIS_RS24960).
- 1-tetradecanoyl-sn-glycerol 3-phosphate + Myristoyl-ACP (n-C14:0ACP) -> acyl carrier protein + 1,2-ditetradecanoyl-sn-glycerol 3-phosphate in the cytosol. 1-tetradecanoyl-sn-glycerol 3-phosphate O-acyltransferase (n-C14:0) (EC 2.3.1.51), encoded by IIS_RS16790 or IIS_RS05955 or WP_000616571.1 or WP_000277795.1.
- 1-tetradecanoyl-sn-glycerol 3-phosphate + H2O -> Glycerol 3-phosphate + H+ + tetradecanoate (n-C14:0) in the cytosol. Lysophospholipase L1 (2-acylglycerophosphotidate, n-C14:0) (EC 3.1.1.5), encoded by (IIS_RS14865 or IIS_RS29680) or (WP_016109238.1 or WP_016108162.1).
- Glycerol 3-phosphate + cis-tetradec-7-enoyl-[acyl-carrier protein] (n-C14:1) -> 1-tetradec-7-enoyl-sn-glycerol 3-phosphate + acyl carrier protein in the cytosol. glycerol-3-phosphate acyltransferase (C14:1) (EC 2.3.1.15), encoded by (WP_000258971.1 or WP_000610843.1) or (IIS_RS24960 and IIS_RS23280).
- 1-tetradec-7-enoyl-sn-glycerol 3-phosphate + cis-tetradec-7-enoyl-[acyl-carrier protein] (n-C14:1) -> acyl carrier protein + 1,2-ditetradec-7-enoyl-sn-glycerol 3-phosphate in the cytosol. 1-tetradec-7-enoyl-sn-glycerol 3-phosphate O-acyltransferase (n-C14:1) (EC 2.3.1.51), encoded by WP_000616571.1 or WP_000277795.1 or IIS_RS16790 or IIS_RS05955.
- CTP + H+ + 1,2-ditetradec-7-enoyl-sn-glycerol 3-phosphate -> CDP-1,2-ditetradec-7-enoylglycerol + Diphosphate in the cytosol. CDP-diacylglycerol synthetase (n-C14:1) (EC 2.7.7.41), encoded by WP_000813595.1 or IIS_RS24805.
- CDP-1,2-ditetradec-7-enoylglycerol + Glycerol 3-phosphate -> CMP + H+ + Phosphatidylglycerophosphate (ditetradec-7-enoyl, n-C14:1) in the cytosol. Phosphatidylglycerol synthase (n-C14:1) (EC 2.7.8.5), encoded by IIS_RS24330 or WP_001052980.1.
- H2O + Phosphatidylglycerophosphate (ditetradec-7-enoyl, n-C14:1) -> Phosphatidylglycerol (ditetradec-7-enoyl, n-C14:1) + phosphate in the cytosol. phosphatidylglycerol phosphate phosphatase (n-C14:1) (EC 3.1.3.27), encoded by WP_000665097.1 or (WP_016109239.1 or IIS_RS12365 or IIS_RS17120 or IIS_RS29690).
- CDP-1,2-ditetradec-7-enoylglycerol + L-serine -> CMP + H+ + phosphatidylserine (ditetradec-7-enoyl, n-C14:1) in the cytosol. Phosphatidylserine syntase (n-C14:1) (EC 2.7.8.8), encoded by WP_002038081.1 or WP_000285424.1 or IIS_RS10890 or IIS_RS13035.
- H+ + phosphatidylserine (ditetradec-7-enoyl, n-C14:1) -> CO2 + phosphatidylethanolamine (ditetradec-7-enoyl, n-C14:1) in the cytosol. Phosphatidylserine decarboxylase (n-C14:1) (EC 4.1.1.65), encoded by IIS_RS27525 or WP_001254986.1.
- 1-tetradec-7-enoyl-sn-glycerol 3-phosphate + H2O -> Glycerol 3-phosphate + H+ + tetradecenoate (n-C14:1) in the cytosol. Lysophospholipase L1 (2-acylglycerophosphotidate, n-C14:1) (EC 3.1.1.5), encoded by (IIS_RS14865 or IIS_RS29680) or (WP_016108162.1 or WP_016109238.1).
- Glycerol 3-phosphate + Palmitoyl-ACP (n-C16:0ACP) -> 1-hexadecanoyl-sn-glycerol 3-phosphate + acyl carrier protein in the cytosol. glycerol-3-phosphate acyltransferase (C16:0) (EC 2.3.1.15), encoded by (WP_000258971.1 or WP_000610843.1) or (IIS_RS24960 and IIS_RS23280).
- 1-hexadecanoyl-sn-glycerol 3-phosphate + Palmitoyl-CoA (n-C16:0CoA) -> CoA + 1,2-dihexadecanoyl-sn-glycerol 3-phosphate in the cytosol. palmitoyl-1-acylglycerol-3-phosphate O-acyltransferase (EC 2.3.1.51), encoded by IIS_RS05955 or IIS_RS16790 or WP_000277795.1 or WP_000616571.1.
- CTP + H+ + 1,2-dihexadecanoyl-sn-glycerol 3-phosphate -> CDP-1,2-dihexadecanoylglycerol + Diphosphate in the cytosol. CDP-diacylglycerol synthetase (n-C16:0) (EC 2.7.7.41), encoded by IIS_RS24805 or WP_000813595.1.
- CDP-1,2-dihexadecanoylglycerol + Glycerol 3-phosphate -> CMP + H+ + Phosphatidylglycerophosphate (dihexadecanoyl, n-C16:0) in the cytosol. Phosphatidylglycerol synthase (n-C16:0) (EC 2.7.8.5), encoded by IIS_RS24330 or WP_001052980.1.
- H2O + Phosphatidylglycerophosphate (dihexadecanoyl, n-C16:0) -> Phosphatidylglycerol (dihexadecanoyl, n-C16:0) + phosphate in the cytosol. phosphatidylglycerol phosphate phosphatase (n-C16:0) (EC 3.1.3.27), encoded by WP_000665097.1 or (IIS_RS17120 or IIS_RS29690 or WP_016109239.1 or IIS_RS12365).
- CDP-1,2-dihexadecanoylglycerol + L-serine -> CMP + H+ + phosphatidylserine (dihexadecanoyl, n-C16:0) in the cytosol. Phosphatidylserine syntase (n-C16:0) (EC 2.7.8.8), encoded by IIS_RS13035 or IIS_RS10890 or WP_000285424.1 or WP_002038081.1.
- H+ + phosphatidylserine (dihexadecanoyl, n-C16:0) -> CO2 + phosphatidylethanolamine (dihexadecanoyl, n-C16:0) in the cytosol. Phosphatidylserine decarboxylase (n-C16:0) (EC 4.1.1.65), encoded by IIS_RS27525 or WP_001254986.1.
- 1-hexadecanoyl-sn-glycerol 3-phosphate + Palmitoyl-ACP (n-C16:0ACP) -> acyl carrier protein + 1,2-dihexadecanoyl-sn-glycerol 3-phosphate in the cytosol. 1-hexadecanoyl-sn-glycerol 3-phosphate O-acyltransferase (n-C16:0) (EC 2.3.1.51), encoded by IIS_RS16790 or IIS_RS05955 or WP_000616571.1 or WP_000277795.1.
- 1-hexadecanoyl-sn-glycerol 3-phosphate + H2O -> Glycerol 3-phosphate + H+ + Hexadecanoate (n-C16:0) in the cytosol. Lysophospholipase L1 (2-acylglycerophosphotidate, n-C16:0) (EC 3.1.1.5), encoded by (IIS_RS29680 or IIS_RS14865) or (WP_016109238.1 or WP_016108162.1).
- Glycerol 3-phosphate + cis-hexadec-9-enoyl-[acyl-carrier protein] (n-C16:1) -> 1-hexadec-9-enoyl-sn-glycerol 3-phosphate + acyl carrier protein in the cytosol. glycerol-3-phosphate acyltransferase (C16:1) (EC 2.3.1.15), encoded by (WP_000258971.1 or WP_000610843.1) or (IIS_RS24960 and IIS_RS23280).
- 1-hexadec-9-enoyl-sn-glycerol 3-phosphate + cis-hexadec-9-enoyl-[acyl-carrier protein] (n-C16:1) -> acyl carrier protein + 1,2-dihexadec-9-enoyl-sn-glycerol 3-phosphate in the cytosol. 1-hexadec-7-enoyl-sn-glycerol 3-phosphate O-acyltransferase (n-C16:1) (EC 2.3.1.51), encoded by IIS_RS16790 or IIS_RS05955 or WP_000616571.1 or WP_000277795.1.
- CTP + H+ + 1,2-dihexadec-9-enoyl-sn-glycerol 3-phosphate -> CDP-1,2-dihexadec-9-enoylglycerol + Diphosphate in the cytosol. CDP-diacylglycerol synthetase (n-C16:1) (EC 2.7.7.41), encoded by WP_000813595.1 or IIS_RS24805.
- CDP-1,2-dihexadec-9-enoylglycerol + Glycerol 3-phosphate -> CMP + H+ + Phosphatidylglycerophosphate (dihexadec-9-enoyl, n-C16:1) in the cytosol. Phosphatidylglycerol synthase (n-C16:1) (EC 2.7.8.5), encoded by IIS_RS24330 or WP_001052980.1.
- H2O + Phosphatidylglycerophosphate (dihexadec-9-enoyl, n-C16:1) -> Phosphatidylglycerol (dihexadec-9-enoyl, n-C16:1) + phosphate in the cytosol. phosphatidylglycerol phosphate phosphatase (n-C16:1) (EC 3.1.3.27), encoded by WP_000665097.1 or (IIS_RS29690 or IIS_RS17120 or IIS_RS12365 or WP_016109239.1).
- CDP-1,2-dihexadec-9-enoylglycerol + L-serine -> CMP + H+ + phosphatidylserine (dihexadec-9-enoyl, n-C16:1) in the cytosol. Phosphatidylserine syntase (n-C16:1) (EC 2.7.8.8), encoded by WP_002038081.1 or WP_000285424.1 or IIS_RS10890 or IIS_RS13035.
- H+ + phosphatidylserine (dihexadec-9-enoyl, n-C16:1) -> CO2 + phosphatidylethanolamine (dihexadec-9enoyl, n-C16:1) in the cytosol. Phosphatidylserine decarboxylase (n-C16:1) (EC 4.1.1.65), encoded by IIS_RS27525 or WP_001254986.1.
- 1-hexadec-9-enoyl-sn-glycerol 3-phosphate + H2O -> Glycerol 3-phosphate + H+ + Hexadecenoate (n-C16:1) in the cytosol. Lysophospholipase L1 (2-acylglycerophosphotidate, n-C16:1) (EC 3.1.1.5), encoded by (IIS_RS29680 or IIS_RS14865) or (WP_016108162.1 or WP_016109238.1).
- Glycerol 3-phosphate + Octadecanoyl-ACP (n-C18:0ACP) -> 1-octadecanoyl-sn-glycerol 3-phosphate + acyl carrier protein in the cytosol. glycerol-3-phosphate acyltransferase (C18:0) (EC 2.3.1.15), encoded by (WP_000610843.1 or WP_000258971.1) or (IIS_RS23280 and IIS_RS24960).
- 1-octadecanoyl-sn-glycerol 3-phosphate + Stearoyl-CoA (n-C18:0CoA) -> CoA + 1,2-dioctadecanoyl-sn-glycerol 3-phosphate in the cytosol. stearoyl-1-acylglycerol-3-phosphate O-acyltransferase (EC 2.3.1.51), encoded by WP_000277795.1 or WP_000616571.1 or IIS_RS05955 or IIS_RS16790.
- CTP + H+ + 1,2-dioctadecanoyl-sn-glycerol 3-phosphate -> CDP-1,2-dioctadecanoylglycerol + Diphosphate in the cytosol. CDP-diacylglycerol synthetase (n-C18:0) (EC 2.7.7.41), encoded by IIS_RS24805 or WP_000813595.1.
- CDP-1,2-dioctadecanoylglycerol + Glycerol 3-phosphate -> CMP + H+ + Phosphatidylglycerophosphate (dioctadecanoyl, n-C18:0) in the cytosol. Phosphatidylglycerol synthase (n-C18:0) (EC 2.7.8.5), encoded by WP_001052980.1 or IIS_RS24330.
- H2O + Phosphatidylglycerophosphate (dioctadecanoyl, n-C18:0) -> Phosphatidylglycerol (dioctadecanoyl, n-C18:0) + phosphate in the cytosol. phosphatidylglycerol phosphate phosphatase (n-C18:0) (EC 3.1.3.27), encoded by WP_000665097.1 or (WP_016109239.1 or IIS_RS12365 or IIS_RS17120 or IIS_RS29690).
- CDP-1,2-dioctadecanoylglycerol + L-serine -> CMP + H+ + phosphatidylserine (dioctadecanoyl, n-C18:0) in the cytosol. Phosphatidylserine syntase (n-C18:0) (EC 2.7.8.8), encoded by WP_000285424.1 or WP_002038081.1 or IIS_RS13035 or IIS_RS10890.
- H+ + phosphatidylserine (dioctadecanoyl, n-C18:0) -> CO2 + phosphatidylethanolamine (dioctadecanoyl, n-C18:0) in the cytosol. Phosphatidylserine decarboxylase (n-C18:0) (EC 4.1.1.65), encoded by WP_001254986.1 or IIS_RS27525.
- H2O + 1,2-dioctadecanoyl-sn-glycerol 3-phosphate -> 1,2-Diacyl-sn-glycerol (dioctadecanoyl, n-C18:0) + phosphate in the cytosol. Phosphatidate phosphatase (n-C18:0) (EC 3.1.3.4), no gene assigned.
- 1,2-Diacyl-sn-glycerol (dioctadecanoyl, n-C18:0) + ATP -> ADP + H+ + 1,2-dioctadecanoyl-sn-glycerol 3-phosphate in the cytosol. diacylglycerol kinase (n-C18:0) (EC 2.7.1.107), encoded by WP_000977668.1 or WP_000715513.1 or IIS_RS27345.
- 1-octadecanoyl-sn-glycerol 3-phosphate + Octadecanoyl-ACP (n-C18:0ACP) -> acyl carrier protein + 1,2-dioctadecanoyl-sn-glycerol 3-phosphate in the cytosol. 1-octadecanoyl-sn-glycerol 3-phosphate O-acyltransferase (n-C18:0) (EC 2.3.1.51), encoded by WP_000616571.1 or WP_000277795.1 or IIS_RS16790 or IIS_RS05955.
- 1-octadecanoyl-sn-glycerol 3-phosphate + H2O -> Glycerol 3-phosphate + H+ + octadecanoate (n-C18:0) in the cytosol. Lysophospholipase L1 (2-acylglycerophosphotidate, n-C18:0) (EC 3.1.1.5), encoded by (IIS_RS29680 or IIS_RS14865) or (WP_016108162.1 or WP_016109238.1).
- Glycerol 3-phosphate + cis-octadec-11-enoyl-[acyl-carrier protein] (n-C18:1) -> 1-octadec-11-enoyl-sn-glycerol 3-phosphate + acyl carrier protein in the cytosol. glycerol-3-phosphate acyltransferase (C18:1) (EC 2.3.1.15), encoded by (WP_000610843.1 or WP_000258971.1) or (IIS_RS23280 and IIS_RS24960).
- 1-octadec-11-enoyl-sn-glycerol 3-phosphate + cis-octadec-11-enoyl-[acyl-carrier protein] (n-C18:1) -> acyl carrier protein + 1,2-dioctadec-11-enoyl-sn-glycerol 3-phosphate in the cytosol. 1-octadec-7-enoyl-sn-glycerol 3-phosphate O-acyltransferase (n-C18:1) (EC 2.3.1.51), encoded by WP_000616571.1 or WP_000277795.1 or IIS_RS16790 or IIS_RS05955.
- CTP + H+ + 1,2-dioctadec-11-enoyl-sn-glycerol 3-phosphate -> CDP-1,2-dioctadec-11-enoylglycerol + Diphosphate in the cytosol. CDP-diacylglycerol synthetase (n-C18:1) (EC 2.7.7.41), encoded by IIS_RS24805 or WP_000813595.1.
- CDP-1,2-dioctadec-11-enoylglycerol + Glycerol 3-phosphate -> CMP + H+ + Phosphatidylglycerophosphate (dioctadec-11-enoyl, n-C18:1) in the cytosol. Phosphatidylglycerol synthase (n-C18:1) (EC 2.7.8.5), encoded by IIS_RS24330 or WP_001052980.1.
- H2O + Phosphatidylglycerophosphate (dioctadec-11-enoyl, n-C18:1) -> Phosphatidylglycerol (dioctadec-11-enoyl, n-C18:1) + phosphate in the cytosol. phosphatidylglycerol phosphate phosphatase (n-C18:1) (EC 3.1.3.27), encoded by WP_000665097.1 or (IIS_RS29690 or IIS_RS17120 or IIS_RS12365 or WP_016109239.1).
- CDP-1,2-dioctadec-11-enoylglycerol + L-serine -> CMP + H+ + phosphatidylserine (dioctadec-11-enoyl, n-C18:1) in the cytosol. Phosphatidylserine syntase (n-C18:1) (EC 2.7.8.8), encoded by IIS_RS13035 or IIS_RS10890 or WP_000285424.1 or WP_002038081.1.
- H+ + phosphatidylserine (dioctadec-11-enoyl, n-C18:1) -> CO2 + phosphatidylethanolamine (dioctadec-11-enoyl, n-C18:1) in the cytosol. Phosphatidylserine decarboxylase (n-C18:1) (EC 4.1.1.65), encoded by IIS_RS27525 or WP_001254986.1.
- 1-octadec-11-enoyl-sn-glycerol 3-phosphate + H2O -> Glycerol 3-phosphate + H+ + octadecenoate (n-C18:1) in the cytosol. Lysophospholipase L1 (2-acylglycerophosphotidate, n-C18:1) (EC 3.1.1.5), encoded by (IIS_RS29680 or IIS_RS14865) or (WP_016109238.1 or WP_016108162.1).
- fa4coa,Anteiso-C15:0 CoA Anteisopentadecanoyl-CoA + Glycerol 3-phosphate + H+ -> 1-anteisopentadecanoyl-sn-glycerol 3-phosphate (12-methyl-tetradecanoyl, anteiso-C15) + CoA in the cytosol. anteisopentadecanoyl-glycerol-3-phosphate O-acyltransferase (EC 2.3.1.15), encoded by (WP_000258971.1 or WP_000610843.1) or (IIS_RS24960 and IIS_RS23280).
- 1-anteisopentadecanoyl-sn-glycerol 3-phosphate (12-methyl-tetradecanoyl, anteiso-C15) + fa4coa,Anteiso-C15:0 CoA Anteisopentadecanoyl-CoA -> CoA + H+ + 1,2-dianteisopentadecanoyl-sn-glycerol 3-phosphate (12-methyl-tetradecanoyl, anteiso-C15) in the cytosol. anteisopentadecanoyl-1-acylglycerol-3-phosphate O-acyltransferase (EC 2.3.1.51), encoded by IIS_RS16790 or IIS_RS05955 or WP_000616571.1 or WP_000277795.1.
- CTP + H+ + 1,2-dianteisopentadecanoyl-sn-glycerol 3-phosphate (12-methyl-tetradecanoyl, anteiso-C15) -> CDP-1,2-dianteisopentadecanoylglycerol (12-methyl-tetradecanoyl, anteiso-C15) + Diphosphate in the cytosol. anteisopentadecanoyl-phosphatidate cytidylyltransferase (EC 2.7.7.41), encoded by IIS_RS24805 or WP_000813595.1.
- CDP-1,2-dianteisopentadecanoylglycerol (12-methyl-tetradecanoyl, anteiso-C15) + Glycerol 3-phosphate -> CMP + H+ + Phosphatidylglycerophosphate (12-methyl-tetradecanoyl, anteiso-C15) in the cytosol. anteisopentadecanoyl-CDPdiacylglycerolsn-glycerol-3-phosphate 3-phosphatidyltransferase (EC 2.7.8.5), encoded by WP_001052980.1 or IIS_RS24330.
- H2O + Phosphatidylglycerophosphate (12-methyl-tetradecanoyl, anteiso-C15) -> Phosphatidylglycerol (12-methyl-tetradecanoyl, anteiso-C15) + phosphate in the cytosol. anteisopentadecanoyl-Phosphatidylglycerophosphate phosphohydrolase (EC 3.1.3.27), encoded by WP_000665097.1 or (WP_016109239.1 or IIS_RS12365 or IIS_RS17120 or IIS_RS29690).
- CDP-1,2-dianteisopentadecanoylglycerol (12-methyl-tetradecanoyl, anteiso-C15) + L-serine -> CMP + H+ + Phosphatidylserine (12-methyl-tetradecanoyl, anteiso-C15) in the cytosol. anteisopentadecanoyl-CDPdiacylglycerol-serine O-phosphatidyltransferase (EC 2.7.8.8), encoded by WP_002038081.1 or WP_000285424.1 or IIS_RS10890 or IIS_RS13035.
- H+ + Phosphatidylserine (12-methyl-tetradecanoyl, anteiso-C15) -> CO2 + Phosphatidylethanolamine (12-methyl-tetradecanoyl, anteiso-C15) in the cytosol. anteisopentadecanoyl-phosphatidylserine decarboxylase (EC 4.1.1.65), encoded by IIS_RS27525 or WP_001254986.1.
- fa12coa,Anteiso-C17:0 CoA Anteisoheptadecanoyl-CoA + Glycerol 3-phosphate -> 1-anteisoheptadecanoyl-sn-glycerol 3-phosphate (14-methyl-hexadecanoyl, anteiso-C17) + CoA in the cytosol. anteisoheptadecanoyl-glycerol-3-phosphate O-acyltransferase (EC 2.3.1.15), encoded by (WP_000258971.1 or WP_000610843.1) or (IIS_RS23280 and IIS_RS24960).
- 1-anteisoheptadecanoyl-sn-glycerol 3-phosphate (14-methyl-hexadecanoyl, anteiso-C17) + fa12coa,Anteiso-C17:0 CoA Anteisoheptadecanoyl-CoA -> CoA + 1,2-dianteisoheptadecanoyl-sn-glycerol 3-phosphate (14-methyl-hexadecanoyl, anteiso-C17) in the cytosol. anteisoheptadecanoyl-1-acylglycerol-3-phosphate O-acyltransferase (EC 2.3.1.51), encoded by WP_000277795.1 or WP_000616571.1 or IIS_RS05955 or IIS_RS16790.
- CTP + H+ + 1,2-dianteisoheptadecanoyl-sn-glycerol 3-phosphate (14-methyl-hexadecanoyl, anteiso-C17) -> CDP-1,2-dianteisoheptadecanoylglycerol (14-methyl-hexadecanoyl, anteiso-C17) + Diphosphate in the cytosol. anteisoheptadecanoyl-phosphatidate cytidylyltransferase (EC 2.7.7.41), encoded by IIS_RS24805 or WP_000813595.1.
- CDP-1,2-dianteisoheptadecanoylglycerol (14-methyl-hexadecanoyl, anteiso-C17) + Glycerol 3-phosphate -> CMP + H+ + Phosphatidylglycerophosphate (14-methyl-hexadecanoyl, anteiso-C17) in the cytosol. anteisoheptadecanoyl-CDPdiacylglycerolsn-glycerol-3-phosphate 3-phosphatidyltransferase (EC 2.7.8.5), encoded by WP_001052980.1 or IIS_RS24330.
- H2O + Phosphatidylglycerophosphate (14-methyl-hexadecanoyl, anteiso-C17) -> Phosphatidylglycerol (14-methyl-hexadecanoyl, anteiso-C17) + phosphate in the cytosol. anteisoheptadecanoyl-Phosphatidylglycerophosphate phosphohydrolase (EC 3.1.3.27), encoded by WP_000665097.1 or (IIS_RS12365 or WP_016109239.1 or IIS_RS29690 or IIS_RS17120).
- CDP-1,2-dianteisoheptadecanoylglycerol (14-methyl-hexadecanoyl, anteiso-C17) + L-serine -> CMP + H+ + Phosphatidylserine (14-methyl-hexadecanoyl, anteiso-C17) in the cytosol. anteisoheptadecanoyl-CDPdiacylglycerol-serine O-phosphatidyltransferase (EC 2.7.8.8), encoded by WP_002038081.1 or WP_000285424.1 or IIS_RS10890 or IIS_RS13035.
- H+ + Phosphatidylserine (14-methyl-hexadecanoyl, anteiso-C17) -> CO2 + Phosphatidylethanolamine (14-methyl-hexadecanoyl, anteiso-C17) in the cytosol. anteisoheptadecanoyl-phosphatidylserine decarboxylase (EC 4.1.1.65), encoded by IIS_RS27525 or WP_001254986.1.
- H2O + 1,2-dianteisoheptadecanoyl-sn-glycerol 3-phosphate (14-methyl-hexadecanoyl, anteiso-C17) -> 1,2-Dianteisoheptadecanoyl-sn-glycerol + phosphate in the cytosol. anteisoheptadecanoyl-phosphatidic acid phosphatase (EC 3.1.3.4), no gene assigned.
- 1,2-Dianteisoheptadecanoyl-sn-glycerol + UDPglucose <-> H+ + Monoglucosyl-1,2 dianteisoheptadecanoylglycerol + UDP in the cytosol. anteisoheptadecanoyl-UDP-glucosyltransferase (monoglucosyl), encoded by IIS_RS07285.
- Monoglucosyl-1,2 dianteisoheptadecanoylglycerol + UDPglucose <-> Diglucosyl-1,2 dianteisoheptadecanoylglycerol + H+ + UDP in the cytosol. anteisoheptadecanoyl-UDP-glucosyltransferase (diglucosyl), encoded by IIS_RS07285.
- 1,2-Dianteisoheptadecanoyl-sn-glycerol + ATP -> ADP + H+ + 1,2-dianteisoheptadecanoyl-sn-glycerol 3-phosphate (14-methyl-hexadecanoyl, anteiso-C17) in the cytosol. anteisoheptadecanoyl-Diacylglycerol kinase (EC 2.7.1.107), encoded by IIS_RS27345 or WP_000715513.1 or WP_000977668.1.
- Glycerol 3-phosphate + H+ + fa1coa,Iso-C14:0 CoA Isotetradecanoyl-CoA -> 1-isotetradecanoyl-sn-glycerol 3-phosphate (12-methyl-tridecanoyl, iso-C14) + CoA in the cytosol. isotetradecanoyl-glycerol-3-phosphate O-acyltransferase (EC 2.3.1.15), encoded by (WP_000610843.1 or WP_000258971.1) or (IIS_RS24960 and IIS_RS23280).
- 1-isotetradecanoyl-sn-glycerol 3-phosphate (12-methyl-tridecanoyl, iso-C14) + fa1coa,Iso-C14:0 CoA Isotetradecanoyl-CoA -> CoA + H+ + 1,2-diisotetradecanoyl-sn-glycerol 3-phosphate (12-methyl-tridecanoyl, iso-C14) in the cytosol. isotetradecanoyl-1-acylglycerol-3-phosphate O-acyltransferase (EC 2.3.1.51), encoded by IIS_RS16790 or IIS_RS05955 or WP_000616571.1 or WP_000277795.1.